Glutamate metabolism in Streptococcus oralis SK10
Subsystem of AGORA2 Streptococcus oralis SK10, a genome-scale metabolic model of Streptococcus oralis SK10, version 2.01. It holds 7 reactions and 11 genes.

- D-Glutamate ⇌ 5-Oxo-D-proline + H2O in the cytosol. D-Glutamate hydro-lyase (cyclizing), encoded by WP_000686427.1 or HMPREF1113_RS10850.
- D-Glutamate ⇌ L-glutamate in the cytosol. glutamate racemase (EC 5.1.1.3), encoded by HMPREF1113_RS04590 or WP_000370363.1.
- ATP + L-glutamate + H+ ⇌ ADP + L-Glutamyl 1-phosphate in the cytosol. ATP:L-glutamate 1-phosphotransferase, encoded by WP_001096773.1 or HMPREF1113_RS05650.
- ATP + L-glutamate + Ammonium → ADP + L-glutamine + H+ + phosphate in the cytosol. Glutamine Synthetase (EC 6.3.1.2), encoded by HMPREF1113_RS05630.
- 2 L-glutamate + NADP+ ⇌ 2-Oxoglutarate + L-glutamine + H+ + NADPH in the cytosol. L-Glutamate:NADP+ oxidoreductase (transaminating) (EC 1.4.1.13), encoded by unknown gene and HMPREF1113_RS06380.
- L-glutamate + H2O + NADP+ ⇌ 2-Oxoglutarate + H+ + NADPH + Ammonium in the cytosol. glutamate dehydrogenase (NADP) (EC 1.4.1.4), encoded by HMPREF1113_RS10750.
- L-glutamate + H+ → 4-Aminobutanoate + CO2 in the cytosol. Glutamate Decarboxylase (EC 4.1.1.15), encoded by HMPREF1113_RS09535 or WP_000732147.1.

Genes: WP_001096773.1, HMPREF1113_RS05650, HMPREF1113_RS05630, HMPREF1113_RS09535, WP_000732147.1, HMPREF1113_RS10750, WP_000686427.1, HMPREF1113_RS10850, HMPREF1113_RS06380, HMPREF1113_RS04590, WP_000370363.1